De Novo Triacylglycerol Biosynthesis TG(21:0/i-15:0/i-19:0) (SMP0035774, PW036676)

Organism: Homo sapiens
Category: Metabolite Pathway / Metabolic

Summary:
A triglyceride (TG, triacylglycerol, TAG, or triacylglyceride) is an ester derived from glycerol and three fatty acids. Triglycerides are the main constituents of body fat in humans and other animals, as well as vegetable fat. They are also present in the blood to enable the bidirectional transference of adipose fat and blood glucose from the liver, and are a major component of human skin oils. (Wikipedia) De novo biosynthesis of triglycerides is also known as the phosphatidic acid pathway, and it is mainly associated with the liver and adipose tissue. All membrane-localized enzymes are coloured dark green in the image. First, dihydroxyacetone phosphate (or glycerone phosphate) from glycolysis is used by the cytosolic enzyme glycerol-3-phosphate dehydrogenase [NAD(+)] to synthesize sn-glycerol 3-phosphate. Second, the mitochondrial outer membrane enzyme glycerol-3-phosphate acyltransferase esterifies an acyl-group to the sn-1 position of sn-glycerol 3-phosphate to form 1-acyl-sn-glycerol 3-phosphate (lysophosphatidic acid or LPA). The next three steps are localized to the endoplasmic reticulum membrane. The enzyme 1-acyl-sn-glycerol-3-phosphate acyltransferase converts LPA into phosphatidic acid (1,2-diacyl-sn-glycerol 3-phosphate) by esterifying an acyl-group to the sn-2 position of the glycerol backbone. Next, magnesium-dependent phosphatidate phosphatase catalyzes the conversion of phosphatidic acid into diacylglycerol. Last, the enzyme diacylglycerol O-acyltransferase synthesizes triacylglycerol from diacylglycerol and a fatty acyl-CoA.

Proteins:
Glycerol-3-phosphate acyltransferase 1, mitochondrial (GPAM, Q9HCL2); Glycerol-3-phosphate dehydrogenase [NAD(+)], cytoplasmic (GPD1, P21695); 1-acyl-sn-glycerol-3-phosphate acyltransferase alpha (AGPAT1, Q99943); Diacylglycerol O-acyltransferase 1 (DGAT1, O75907); Phosphatidate phosphatase LPIN1 (LPIN1, Q14693)

Metabolites:
Coenzyme A; DG(21:0/i-15:0/0:0); Dihydroxyacetone phosphate; Glycerol 3-phosphate; Heneicosanoyl-CoA; Hydrogen Ion; Isononadecanoyl-CoA; Isopentadecanoyl-CoA; LPA(21:0/0:0); NAD; NADH; PA(21:0/i-15:0); Phosphate; TG(21:0/i-15:0/i-19:0); Water

Reactions and transport:
1. NADH + Dihydroxyacetone phosphate + Hydrogen Ion => NAD + Glycerol 3-phosphate; catalysed by Glycerol-3-phosphate dehydrogenase [NAD(+)], cytoplasmic (GPD1)
2. Heneicosanoyl-CoA + Glycerol 3-phosphate => Coenzyme A + LPA(21:0/0:0); catalysed by Glycerol-3-phosphate acyltransferase 1, mitochondrial (GPAM)
3. Isopentadecanoyl-CoA + LPA(21:0/0:0) => Coenzyme A + PA(21:0/i-15:0); catalysed by 1-acyl-sn-glycerol-3-phosphate acyltransferase alpha (AGPAT1)
4. Water + PA(21:0/i-15:0) => DG(21:0/i-15:0/0:0) + Phosphate; catalysed by Phosphatidate phosphatase LPIN1 (LPIN1)
5. Isononadecanoyl-CoA + DG(21:0/i-15:0/0:0) => Coenzyme A + TG(21:0/i-15:0/i-19:0); catalysed by Diacylglycerol O-acyltransferase 1 (DGAT1)

Linked pathways:
Glycolysis via Dihydroxyacetone phosphate

References:
PMID 18238778, PMID 21873652, PMID 16214399, PMID 8944226, PMID 24549054, PMID 7772607, PMID 14702039, PMID 17974005